Path2Models BMID000000141133: Steroid degradation
Organism: Nitrosococcus halophilus (strain Nc4)
6 reactions.
The model assigns no subsystems; reactions are grouped by the KEGG pathway of their KEGG reaction, so a group may be only a fragment of its pathway. Arrows are two-way because the pipeline did not curate directions.

1. 4,5:9,10-diseco-3-hydroxy-5,9,17-trioxoandrosta-1(10),2-diene-4-oate hydrolase ( (2Z,4Z)-2-hydroxyhexa-2,4-dienoate-forming) (MNXR61251_i), EC 3.7.1.17
   H2O + 3-Hydroxy-5,9,17-trioxo-4,5:9,10-disecoandrosta-1(10),2-dien-4-oate ⇌ H(+) + 2-Hydroxy-cis-hex-2,4-dienoate + 9,17-dioxo-1,2,3,4,10,19-hexanorandrostan-5-oate  (intracellular)

2. 3,4-Dihydroxy-9,10-secoandrosta-1,3,5(10)-triene-9,17-dione:oxygen 4,5-oxidoreductase (decyclizing) (MNXR56775_i), EC 1.13.11.25
   H(+) + 3-Hydroxy-5,9,17-trioxo-4,5:9,10-disecoandrosta-1(10),2-dien-4-oate ⇌ 3,4-dihydroxy-9,10-secoandrosta-1,3,5(10)-triene-9,17-dione + dioxygen  (intracellular)

3. 3-hydroxy-9,10-secoandrosta-1,3,5(10)-triene-9,17-dione,FMNH2:oxygen oxidoreductase (MNXR61233_i), EC 1.14.14.12
   H(+) + H2O + 3,4-dihydroxy-9,10-secoandrosta-1,3,5(10)-triene-9,17-dione + flavin mononucleotide ⇌ FMNH2 + dioxygen + 3-hydroxy-9,10-secoandrosta-1,3,5(10)-triene-9,17-dione  (intracellular)

4. R09885 (MNXR19078_i)
   3-hydroxy-9,10-secoandrosta-1,3,5(10)-triene-9,17-dione ⇌ 9alpha-hydroxyandrosta-1,4-diene-3,17-dione  (intracellular)

5. androsta-1,4-diene-3,17-dione,NADH:oxygen oxidoreductase (9alpha-hydroxylating) (MNXR19062_i), EC 1.14.13.142
   H2O + 9alpha-hydroxyandrosta-1,4-diene-3,17-dione + NAD(+) ⇌ H(+) + NADH(2-) + androsta-1,4-diene-3,17-dione + dioxygen  (intracellular)

6. androstenedione:acceptor Delta1-oxidoreductase (MNXR58216_i), EC 1.3.99.4
   androstenedione + an oxidized electron acceptor ⇌ AH2 + androsta-1,4-diene-3,17-dione  (intracellular)